# Fatty acid metabolism - Microbacterium paraoxydans
KEGG pathway mpao01212
Organism: Microbacterium paraoxydans (Prokaryotes > Bacteria > Actinomycetota > Microbacterium)
Genes are placed on KEGG's reference pathway by orthology. The organism may not use every step.
Class: Pathway map

[beta-Oxidation (module M00087, partly present)]
Step 1: Palmitoyl-CoA => trans-Hexadec-2-enoyl-CoA. Palmitoyl-CoA + FAD <=> trans-Hexadec-2-enoyl-CoA + FADH2 (R01279, EC 1.3.3.6, 1.3.8.7). Catalysed by acyl-CoA oxidase: IZR02_02320; acyl-CoA dehydrogenase: IZR02_02205.
Step 2: trans-Hexadec-2-enoyl-CoA <=> (S)-3-Hydroxyhexadecanoyl-CoA. (S)-3-Hydroxyhexadecanoyl-CoA <=> trans-Hexadec-2-enoyl-CoA + H2O (R04738, EC 4.2.1.17). Catalysed by enoyl-CoA hydratase: IZR02_14735.
Step 3: (S)-3-Hydroxyhexadecanoyl-CoA <=> 3-Oxopalmitoyl-CoA. Reaction R04737. No gene is listed for this step.
Step 4: 3-Oxopalmitoyl-CoA <=> Tetradecanoyl-CoA + Acetyl-CoA. Tetradecanoyl-CoA + Acetyl-CoA <=> CoA + 3-Oxopalmitoyl-CoA (R03991, EC 2.3.1.16). Catalysed by acetyl-CoA acyltransferase: IZR02_14695, IZR02_08685.
Step 5: Tetradecanoyl-CoA => trans-Tetradec-2-enoyl-CoA. Tetradecanoyl-CoA + FAD <=> trans-Tetradec-2-enoyl-CoA + FADH2 (R03990, EC 1.3.3.6, 1.3.8.7). Catalysed by acyl-CoA oxidase: IZR02_02320; acyl-CoA dehydrogenase: IZR02_02205.
Step 6: trans-Tetradec-2-enoyl-CoA <=> (S)-3-Hydroxytetradecanoyl-CoA. (S)-3-Hydroxytetradecanoyl-CoA <=> trans-Tetradec-2-enoyl-CoA + H2O (R04740, EC 4.2.1.17). Catalysed by enoyl-CoA hydratase: IZR02_14735.
Step 7: (S)-3-Hydroxytetradecanoyl-CoA <=> 3-Oxotetradecanoyl-CoA. Reaction R04739. No gene is listed for this step.
Step 8: 3-Oxotetradecanoyl-CoA <=> Lauroyl-CoA + Acetyl-CoA. Lauroyl-CoA + Acetyl-CoA <=> CoA + 3-Oxotetradecanoyl-CoA (R03858, EC 2.3.1.16). Catalysed by acetyl-CoA acyltransferase: IZR02_14695, IZR02_08685.
Step 9: Lauroyl-CoA => 2-trans-Dodecenoyl-CoA. Lauroyl-CoA + FAD <=> 2-trans-Dodecenoyl-CoA + FADH2 (R03857, EC 1.3.3.6, 1.3.8.7). Catalysed by acyl-CoA oxidase: IZR02_02320; acyl-CoA dehydrogenase: IZR02_02205.
Step 10: 2-trans-Dodecenoyl-CoA <=> (S)-3-Hydroxydodecanoyl-CoA. (S)-3-Hydroxydodecanoyl-CoA <=> 2-trans-Dodecenoyl-CoA + H2O (R04170, EC 4.2.1.17). Catalysed by enoyl-CoA hydratase: IZR02_14735.
Step 11: (S)-3-Hydroxydodecanoyl-CoA <=> 3-Oxododecanoyl-CoA. Reaction R04741. No gene is listed for this step.
Step 12: 3-Oxododecanoyl-CoA <=> Decanoyl-CoA + Acetyl-CoA. Decanoyl-CoA + Acetyl-CoA <=> CoA + 3-Oxododecanoyl-CoA (R04742, EC 2.3.1.16). Catalysed by acetyl-CoA acyltransferase: IZR02_14695, IZR02_08685.
Step 13: Decanoyl-CoA => trans-Dec-2-enoyl-CoA. Decanoyl-CoA + FAD <=> trans-Dec-2-enoyl-CoA + FADH2 (R04754, EC 1.3.3.6, 1.3.8.7). Catalysed by acyl-CoA oxidase: IZR02_02320; acyl-CoA dehydrogenase: IZR02_02205.
Step 14: trans-Dec-2-enoyl-CoA <=> (S)-Hydroxydecanoyl-CoA. (S)-Hydroxydecanoyl-CoA <=> trans-Dec-2-enoyl-CoA + H2O (R04744, EC 4.2.1.17). Catalysed by enoyl-CoA hydratase: IZR02_14735.
Step 15: (S)-Hydroxydecanoyl-CoA <=> 3-Oxodecanoyl-CoA. Reaction R04743. No gene is listed for this step.
Step 16: 3-Oxodecanoyl-CoA <=> Octanoyl-CoA + Acetyl-CoA. Octanoyl-CoA + Acetyl-CoA <=> CoA + 3-Oxodecanoyl-CoA (R03778, EC 2.3.1.16). Catalysed by acetyl-CoA acyltransferase: IZR02_14695, IZR02_08685.
Step 17: Octanoyl-CoA => trans-Oct-2-enoyl-CoA. Octanoyl-CoA + FAD <=> trans-Oct-2-enoyl-CoA + FADH2 (R03777, EC 1.3.3.6, 1.3.8.7). Catalysed by acyl-CoA oxidase: IZR02_02320; acyl-CoA dehydrogenase: IZR02_02205.
Step 18: trans-Oct-2-enoyl-CoA <=> (S)-3-Hydroxyoctanoyl-CoA. (S)-3-Hydroxyoctanoyl-CoA <=> trans-Oct-2-enoyl-CoA + H2O (R04746, EC 4.2.1.17). Catalysed by enoyl-CoA hydratase: IZR02_14735.
Step 19: (S)-3-Hydroxyoctanoyl-CoA <=> 3-Oxooctanoyl-CoA. Reaction R04745. No gene is listed for this step.
Step 20: 3-Oxooctanoyl-CoA <=> Hexanoyl-CoA + Acetyl-CoA. Hexanoyl-CoA + Acetyl-CoA <=> CoA + 3-Oxooctanoyl-CoA (R04747, EC 2.3.1.16). Catalysed by acetyl-CoA acyltransferase: IZR02_14695, IZR02_08685.
Step 21: Hexanoyl-CoA => trans-Hex-2-enoyl-CoA. Hexanoyl-CoA + FAD <=> trans-Hex-2-enoyl-CoA + FADH2 (R04751, EC 1.3.3.6, 1.3.8.7). Catalysed by acyl-CoA oxidase: IZR02_02320; acyl-CoA dehydrogenase: IZR02_02205.
Step 22: trans-Hex-2-enoyl-CoA <=> (S)-Hydroxyhexanoyl-CoA. (S)-Hydroxyhexanoyl-CoA <=> trans-Hex-2-enoyl-CoA + H2O (R04749, EC 4.2.1.17). Catalysed by enoyl-CoA hydratase: IZR02_14735.
Step 23: (S)-Hydroxyhexanoyl-CoA <=> 3-Oxohexanoyl-CoA. Reaction R04748. No gene is listed for this step.
Step 24: 3-Oxohexanoyl-CoA <=> Butanoyl-CoA + Acetyl-CoA. Acetyl-CoA + Butanoyl-CoA <=> CoA + 3-Oxohexanoyl-CoA (R01177, EC 2.3.1.16, 2.3.1.9). Catalysed by acetyl-CoA C-acetyltransferase: IZR02_07120, IZR02_14695; acetyl-CoA acyltransferase: IZR02_14695, IZR02_08685.
Step 25: Butanoyl-CoA <=> Crotonoyl-CoA. Butanoyl-CoA + FAD <=> FADH2 + Crotonoyl-CoA (R01175, EC 1.3.3.6, 1.3.8.7). Catalysed by acyl-CoA oxidase: IZR02_02320; acyl-CoA dehydrogenase: IZR02_02205.
Step 26: Crotonoyl-CoA <=> (S)-3-Hydroxybutanoyl-CoA. (S)-3-Hydroxybutanoyl-CoA <=> Crotonoyl-CoA + H2O (R03026, EC 4.2.1.17). Catalysed by enoyl-CoA hydratase: IZR02_14735.
Step 27: (S)-3-Hydroxybutanoyl-CoA <=> Acetoacetyl-CoA. Reaction R01975. No gene is listed for this step.
Step 28: Acetoacetyl-CoA <=> Acetyl-CoA. 2 Acetyl-CoA <=> CoA + Acetoacetyl-CoA (R00238, EC 2.3.1.16, 2.3.1.9). Catalysed by acetyl-CoA C-acetyltransferase: IZR02_07120, IZR02_14695; acetyl-CoA acyltransferase: IZR02_14695, IZR02_08685.

[Fatty acid biosynthesis, initiation (module M00082, partly present)]
Step 1: Acetyl-CoA => Malonyl-CoA. ATP + Acetyl-CoA + HCO3- <=> ADP + Orthophosphate + Malonyl-CoA (R00742, EC 6.4.1.2). Catalysed by acetyl-CoA/propionyl-CoA/long-chain acyl-CoA carboxylase, biotin carboxylase, biotin carboxyl carrier protein: IZR02_01940, IZR02_11380.
Step 2: Malonyl-CoA => Malonyl-[acyl-carrier protein]. Malonyl-CoA + Acyl-carrier protein <=> CoA + Malonyl-[acyl-carrier protein] (R01626, EC 2.3.1.39). Catalysed by [acyl-carrier-protein] S-malonyltransferase: IZR02_09105.
Step 3: From the substrate of step 1: Acetyl-CoA => Acetyl-[acyl-carrier protein]. Reaction R01624. No gene is listed for this step.
Step 4: Acetyl-[acyl-carrier protein] + Malonyl-[acyl-carrier protein] => Acetoacetyl-[acp]. Acetyl-[acyl-carrier protein] + Malonyl-[acyl-carrier protein] <=> Acetoacetyl-[acp] + CO2 + Acyl-carrier protein (R04355, EC 2.3.1.179). Catalysed by 3-oxoacyl-[acyl-carrier-protein] synthase II: IZR02_09120.
* Alternative to steps 3-4: Acetyl-CoA + Malonyl-[acyl-carrier protein] => Acetoacetyl-[acp]. Acetyl-CoA + Malonyl-[acyl-carrier protein] <=> Acetoacetyl-[acp] + CoA + CO2 (R10707, EC 2.3.1.180). Catalysed by 3-oxoacyl-[acyl-carrier-protein] synthase III: IZR02_09110.

[Further reactions]
* Acetoacetyl-[acp] => (3R)-3-Hydroxybutanoyl-[acyl-carrier protein]. (3R)-3-Hydroxybutanoyl-[acyl-carrier protein] + NADP+ <=> Acetoacetyl-[acp] + NADPH + H+ (R04533, EC 1.1.1.100). Catalysed by 3-oxoacyl-[acyl-carrier protein] reductase: IZR02_01095, IZR02_01120, IZR02_04815, IZR02_09190.
* Butyryl-[acp] + Malonyl-[acyl-carrier protein] => 3-Oxohexanoyl-[acp]. Butyryl-[acp] + Malonyl-[acyl-carrier protein] <=> 3-Oxohexanoyl-[acp] + CO2 + Acyl-carrier protein (R04952, EC 2.3.1.179). Catalysed by 3-oxoacyl-[acyl-carrier-protein] synthase II: IZR02_09120.
* 3-Oxohexanoyl-[acp] => (3R)-3-Hydroxyhexanoyl-[acyl-carrier protein]. (3R)-3-Hydroxyhexanoyl-[acyl-carrier protein] + NADP+ <=> 3-Oxohexanoyl-[acp] + NADPH + H+ (R04953, EC 1.1.1.100). Catalysed by 3-oxoacyl-[acyl-carrier protein] reductase: IZR02_01095, IZR02_01120, IZR02_04815, IZR02_09190.
* Hexanoyl-[acp] + Malonyl-[acyl-carrier protein] => 3-Oxooctanoyl-[acp]. Hexanoyl-[acp] + Malonyl-[acyl-carrier protein] <=> 3-Oxooctanoyl-[acp] + CO2 + Acyl-carrier protein (R04957, EC 2.3.1.179). Catalysed by 3-oxoacyl-[acyl-carrier-protein] synthase II: IZR02_09120.
* 3-Oxooctanoyl-[acp] => (3R)-3-Hydroxyoctanoyl-[acyl-carrier protein]. (3R)-3-Hydroxyoctanoyl-[acyl-carrier protein] + NADP+ <=> 3-Oxooctanoyl-[acp] + NADPH + H+ (R04536, EC 1.1.1.100). Catalysed by 3-oxoacyl-[acyl-carrier protein] reductase: IZR02_01095, IZR02_01120, IZR02_04815, IZR02_09190.
* Octanoyl-[acp] + Malonyl-[acyl-carrier protein] => 3-Oxodecanoyl-[acp]. Octanoyl-[acp] + Malonyl-[acyl-carrier protein] <=> 3-Oxodecanoyl-[acp] + CO2 + Acyl-carrier protein (R04960, EC 2.3.1.179). Catalysed by 3-oxoacyl-[acyl-carrier-protein] synthase II: IZR02_09120.
* 3-Oxodecanoyl-[acp] => (3R)-3-Hydroxydecanoyl-[acyl-carrier protein]. (3R)-3-Hydroxydecanoyl-[acyl-carrier protein] + NADP+ <=> 3-Oxodecanoyl-[acp] + NADPH (R04534, EC 1.1.1.100). Catalysed by 3-oxoacyl-[acyl-carrier protein] reductase: IZR02_01095, IZR02_01120, IZR02_04815, IZR02_09190.
* Decanoyl-[acp] + Malonyl-[acyl-carrier protein] => 3-Oxododecanoyl-[acp]. Decanoyl-[acp] + Malonyl-[acyl-carrier protein] <=> 3-Oxododecanoyl-[acp] + CO2 + Acyl-carrier protein (R04963, EC 2.3.1.179). Catalysed by 3-oxoacyl-[acyl-carrier-protein] synthase II: IZR02_09120.
* 3-Oxododecanoyl-[acp] => (3R)-3-Hydroxydodecanoyl-[acyl-carrier protein]. (3R)-3-Hydroxydodecanoyl-[acyl-carrier protein] + NADP+ <=> 3-Oxododecanoyl-[acp] + NADPH + H+ (R04964, EC 1.1.1.100). Catalysed by 3-oxoacyl-[acyl-carrier protein] reductase: IZR02_01095, IZR02_01120, IZR02_04815, IZR02_09190.
* Dodecanoyl-[acyl-carrier protein] + Malonyl-[acyl-carrier protein] => 3-Oxotetradecanoyl-[acp]. Dodecanoyl-[acyl-carrier protein] + Malonyl-[acyl-carrier protein] <=> 3-Oxotetradecanoyl-[acp] + CO2 + Acyl-carrier protein (R04726, EC 2.3.1.179). Catalysed by 3-oxoacyl-[acyl-carrier-protein] synthase II: IZR02_09120.
* 3-Oxotetradecanoyl-[acp] => (3R)-3-Hydroxytetradecanoyl-[acyl-carrier protein]. (3R)-3-Hydroxytetradecanoyl-[acyl-carrier protein] + NADP+ <=> 3-Oxotetradecanoyl-[acp] + NADPH + H+ (R04566, EC 1.1.1.100). Catalysed by 3-oxoacyl-[acyl-carrier protein] reductase: IZR02_01095, IZR02_01120, IZR02_04815, IZR02_09190.
* Tetradecanoyl-[acp] + Malonyl-[acyl-carrier protein] => 3-Oxohexadecanoyl-[acp]. Tetradecanoyl-[acp] + Malonyl-[acyl-carrier protein] <=> 3-Oxohexadecanoyl-[acp] + CO2 + Acyl-carrier protein (R04968, EC 2.3.1.179). Catalysed by 3-oxoacyl-[acyl-carrier-protein] synthase II: IZR02_09120.
* 3-Oxohexadecanoyl-[acp] => (3R)-3-Hydroxypalmitoyl-[acyl-carrier protein]. (3R)-3-Hydroxypalmitoyl-[acyl-carrier protein] + NADP+ <=> 3-Oxohexadecanoyl-[acp] + NADPH + H+ (R04543, EC 1.1.1.100). Catalysed by 3-oxoacyl-[acyl-carrier protein] reductase: IZR02_01095, IZR02_01120, IZR02_04815, IZR02_09190.
* (6Z,9Z,12Z,15Z,18Z,21Z)-Tetracosahexaenoyl-CoA => (2E,6Z,9Z,12Z,15Z,18Z,21Z)-Tetracosaheptaenoyl-CoA. (6Z,9Z,12Z,15Z,18Z,21Z)-Tetracosahexaenoyl-CoA + Oxygen <=> (2E,6Z,9Z,12Z,15Z,18Z,21Z)-Tetracosaheptaenoyl-CoA + Hydrogen peroxide (R07934, EC 1.3.3.6). Catalysed by acyl-CoA oxidase: IZR02_02320.
* (6Z,9Z,12Z,15Z,18Z)-Tetracosapentaenoyl-CoA => (2E,6Z,9Z,12Z,15Z,18Z)-Tetracosahexaenoyl-CoA. (6Z,9Z,12Z,15Z,18Z)-Tetracosapentaenoyl-CoA + Oxygen <=> (2E,6Z,9Z,12Z,15Z,18Z)-Tetracosahexaenoyl-CoA + Hydrogen peroxide (R07950, EC 1.3.3.6). Catalysed by acyl-CoA oxidase: IZR02_02320.
* Hexadecanoic acid => Palmitoyl-CoA. ATP + Hexadecanoic acid + CoA <=> AMP + Palmitoyl-CoA + Diphosphate (R01280, EC 6.2.1.3). Catalysed by long-chain-fatty-acid---CoA ligase: IZR02_00720, IZR02_07720, IZR02_10370.
* Hexadecanoyl-[acp] => 3-Oxostearoyl-[acp]. Hexadecanoyl-[acp] + Malonyl-[acyl-carrier protein] <=> 3-Oxostearoyl-[acp] + Acyl-carrier protein + CO2 (R07762, EC 2.3.1.179). Catalysed by 3-oxoacyl-[acyl-carrier-protein] synthase II: IZR02_09120.
* 3-Oxostearoyl-[acp] => (3R)-3-Hydroxyoctadecanoyl-[acyl-carrier protein]. 3-Oxostearoyl-[acp] + NADPH + H+ <=> (3R)-3-Hydroxyoctadecanoyl-[acyl-carrier protein] + NADP+ (R07763, EC 1.1.1.100). Catalysed by 3-oxoacyl-[acyl-carrier protein] reductase: IZR02_01095, IZR02_01120, IZR02_04815, IZR02_09190.

[Modules complete in this genome]
* beta-Oxidation, acyl-CoA synthesis (M00086)
